iCN718 strain model 470.1867: Folate biosynthesis
Organism: Acinetobacter baumannii strain 470.1867
14 reactions and 16 genes.

1. GTP cyclohydrolase I (GTPCI), EC 3.5.4.16
   GTP C10H12N5O14P3 + H2O => 2-Amino-4-hydroxy-6-(erythro-1,2,3-trihydroxypropyl)dihydropteridine triphosphate + Formate + H+  (cytosol)
   Genes: ABAYE1113

2. 6-pyruvoyltetrahydropterin synthase (PTHPS), EC 4.2.3.12
   2-Amino-4-hydroxy-6-(erythro-1,2,3-trihydroxypropyl)dihydropteridine triphosphate => 6-Pyruvoyl-5,6,7,8-tetrahydropterin + Inorganic triphosphate  (cytosol)
   Genes: ABAYE2067

3. Alkaline phosphatase  Dihydroneopterin (AKP1), EC 3.1.3.1
   2-Amino-4-hydroxy-6-(erythro-1,2,3-trihydroxypropyl)dihydropteridine triphosphate + 3 H2O <=> Dihydroneopterin + 2 H+ + 3 Phosphate  (cytosol)
   Genes: ABAYE0811

4. Dihydroneopterin aldolase (DHNPA_1)
   Dihydroneopterin <=> 2 Amino 4 hydroxy 6 hydroxymethyl 7 8 dihydropteridine C7H9N5O2 + Glycolaldehyde  (cytosol)
   Genes: ABAYE1417

5. 2-amino-4-hydroxy-6-hydroxymethyldihydropteridine diphosphokinase (HPPK)
   2 Amino 4 hydroxy 6 hydroxymethyl 7 8 dihydropteridine C7H9N5O2 + ATP C10H12N5O13P3 => 2 Amino 4 hydroxy 6 hydroxymethyl 7 8 dihydropteridine diphosphate C7H8N5O8P2 + AMP C10H12N5O7P + H+  (cytosol)
   Genes: ABAYE1418 or ABAYE3176

6. DHPSSS
   2 Amino 4 hydroxy 6 hydroxymethyl 7 8 dihydropteridine diphosphate C7H8N5O8P2 + 4-Aminobenzoate => Dihydropteroate  (cytosol)
   Genes: ABAYE0807 or ABAYE3568 or ABAYE3612 or ABAYE3616

7. Dihydrofolate synthase (DHFS), EC 6.3.2.12, 6.3.2.17
   ATP C10H12N5O13P3 + Dihydropteroate + L-Glutamate => ADP C10H12N5O10P2 + 7,8-Dihydrofolate + H+ + Phosphate  (cytosol)
   Genes: ABAYE0615

8. Dihydropteroate synthase (DHPS)
   2 Amino 4 hydroxy 6 hydroxymethyl 7 8 dihydropteridine C7H9N5O2 + 4-Aminobenzoate => Dihydropteroate + H2O  (cytosol)
   Genes: ABAYE0807 or ABAYE3568 or ABAYE3612 or ABAYE3616

9. Dihydroneopterin monophosphate dephosphorylase (DNMPPA), EC 3.6.1, 3.6.1.-
   Dihydroneopterin monophosphate + H2O => Dihydroneopterin + Phosphate  (cytosol)
   Genes: ABAYE3429

10. 4-amino-4-deoxychorismate synthase (ADCS), EC 2.6.1.85
   Chorismate + L-Glutamine => 4-amino-4-deoxychorismate + L-Glutamate  (cytosol)
   Genes: ABAYE0931

11. 4-aminobenzoate synthase (ADCL), EC 4.1.3.38
   4-amino-4-deoxychorismate => 4-Aminobenzoate + H+ + Pyruvate  (cytosol)
   Genes: ABAYE3129

12. Dihydrofolate:NAD+ oxidoreductase (DHFOR), EC 1.5.1.3
   Folate + H+ + NADH => 7,8-Dihydrofolate + NAD+  (cytosol)
   Genes: ABAYE3315 or ABAYE3644

13. 5,6,7,8-Tetrahydrofolate:NAD+ oxidoreductase (THFOR1), EC 1.5.1.3
   Folate + 2 H+ + 2 NADH => 2 NAD+ + 5,6,7,8-Tetrahydrofolate  (cytosol)
   Genes: ABAYE3315 or ABAYE3644

14. 5,6,7,8-Tetrahydrofolate:NADP+ oxidoreductase (THFOR2), EC 1.5.1.3
   Folate + 2 H+ + 2 NADPH => 2 NADP+ + 5,6,7,8-Tetrahydrofolate  (cytosol)
   Genes: ABAYE3315 or ABAYE3644

Genes: ABAYE1113, ABAYE3429, ABAYE1417, ABAYE1418, ABAYE3176, ABAYE3129, ABAYE0931, ABAYE0807, ABAYE3568, ABAYE3612, ABAYE3616, ABAYE0615, ABAYE3315, ABAYE3644, ABAYE2067, ABAYE0811